AGORA 1.03 Enterococcus durans ATCC 6056: Urea cycle
Organism: Enterococcus durans ATCC 6056
4 reactions and 3 genes.

1. L-Glutamate 5-Semialdehyde Dehydratase (Spontaneous) (G5SADs)
   L-Glutamate 5-semialdehyde => 1-Pyrroline-5-carboxylate + Water + proton  (cytosol)
   Genes: unknown gene

2. L Citrulline N5 carbamoyldihydrolase (CITRH)
   L-citrulline + Water + 2 proton <=> carbon dioxide + Ammonium + Ornithine  (cytosol)
   Genes: g.29871.CDS.2976

3. ornithine carbamoyltransferase (OCBT), EC 2.1.3.3
   Carbamoyl phosphate + Ornithine <=> L-citrulline + proton + hydrogenphosphate  (cytosol)
   Genes: g.29871.CDS.1085

4. Ornithine Decarboxylase (ORNDC), EC 4.1.1.17
   proton + Ornithine => carbon dioxide + Putrescine  (cytosol)
   Genes: g.29871.CDS.1253